Transport, Inner Membrane in an organism or community that the file does not name
Subsystem of P_capillosus (behzadk/ParaGEM), a genome-scale metabolic model of an organism or community that the file does not name. It holds 87 reactions and 35 genes.
The model file names no subsystems; reactions are grouped by the subsystem or pathway that their identifiers have in BiGG, VMH, KEGG or MetaCyc, so a group may be only a fragment of its pathway.

- 2-dodecanoyl-sn-glycerol 3-phosphate [periplasm] => 2-dodecanoyl-sn-glycerol 3-phosphate [cytosol]. 2-Acyl-sn-glycero-3-phosphatidate (n-C12:0) transporter via facilitated diffusion (periplasm), no gene assigned.
- 2-tetradec-7-enoyl-sn-glycerol 3-phosphate [periplasm] => 2-tetradec-7-enoyl-sn-glycerol 3-phosphate [cytosol]. 2-Acyl-sn-glycero-3-phosphatidate (n-C14:1) transporter via facilitated diffusion (periplasm), no gene assigned.
- 2-hexadecanoyl-sn-glycerol 3-phosphate [periplasm] => 2-hexadecanoyl-sn-glycerol 3-phosphate [cytosol]. 2-Acyl-sn-glycero-3-phosphatidate (n-C16:0) transporter via facilitated diffusion (periplasm), no gene assigned.
- 2-Acyl-sn-glycero-3-phosphoethanolamine (n-C12:0) [periplasm] => 2-Acyl-sn-glycero-3-phosphoethanolamine (n-C12:0) [cytosol]. 2-Acyl-sn-glycero-3-phosphoethanolamine (n-C12:0) transporter via facilitated diffusion (periplasm), no gene assigned.
- 2-Acyl-sn-glycero-3-phosphoethanolamine (n-C14:0) [periplasm] => 2-Acyl-sn-glycero-3-phosphoethanolamine (n-C14:0) [cytosol]. 2-Acyl-sn-glycero-3-phosphoethanolamine (n-C14:0) transporter via facilitated diffusion (periplasm), no gene assigned.
- 2-Acyl-sn-glycero-3-phosphoethanolamine (n-C14:1) [periplasm] => 2-Acyl-sn-glycero-3-phosphoethanolamine (n-C14:1) [cytosol]. 2-Acyl-sn-glycero-3-phosphoethanolamine (n-C14:1) transporter via facilitated diffusion (periplasm), no gene assigned.
- 2-Acyl-sn-glycero-3-phosphoethanolamine (n-C18:0) [periplasm] => 2-Acyl-sn-glycero-3-phosphoethanolamine (n-C18:0) [cytosol]. 2-Acyl-sn-glycero-3-phosphoethanolamine (n-C18:0) transporter via facilitated diffusion (periplasm), no gene assigned.
- 2-Acyl-sn-glycero-3-phosphoethanolamine (n-C18:1) [periplasm] => 2-Acyl-sn-glycero-3-phosphoethanolamine (n-C18:1) [cytosol]. 2-Acyl-sn-glycero-3-phosphoethanolamine (n-C18:1) transporter via facilitated diffusion (periplasm), no gene assigned.
- 2-Acyl-sn-glycero-3-phosphoglycerol (n-C12:0) [periplasm] => 2-Acyl-sn-glycero-3-phosphoglycerol (n-C12:0) [cytosol]. 2-Acyl-sn-glycero-3-phosphoglycerol (n-C12:0) transporter via facilitated diffusion (periplasm), no gene assigned.
- 2-Acyl-sn-glycero-3-phosphoglycerol (n-C14:0) [periplasm] => 2-Acyl-sn-glycero-3-phosphoglycerol (n-C14:0) [cytosol]. 2-Acyl-sn-glycero-3-phosphoglycerol (n-C14:0) transporter via facilitated diffusion (periplasm), no gene assigned.
- 2-Acyl-sn-glycero-3-phosphoglycerol (n-C14:1) [periplasm] => 2-Acyl-sn-glycero-3-phosphoglycerol (n-C14:1) [cytosol]. 2-Acyl-sn-glycero-3-phosphoglycerol (n-C14:1) transporter via facilitated diffusion (periplasm), no gene assigned.
- 2-Acyl-sn-glycero-3-phosphoglycerol (n-C16:0) [periplasm] => 2-Acyl-sn-glycero-3-phosphoglycerol (n-C16:0) [cytosol]. 2-Acyl-sn-glycero-3-phosphoglycerol (n-C16:0) transporter via facilitated diffusion (periplasm), no gene assigned.
- 2-Acyl-sn-glycero-3-phosphoglycerol (n-C16:1) [periplasm] => 2-Acyl-sn-glycero-3-phosphoglycerol (n-C16:1) [cytosol]. 2-Acyl-sn-glycero-3-phosphoglycerol (n-C16:1) transporter via facilitated diffusion (periplasm), no gene assigned.
- 2-Acyl-sn-glycero-3-phosphoglycerol (n-C18:0) [periplasm] => 2-Acyl-sn-glycero-3-phosphoglycerol (n-C18:0) [cytosol]. 2-Acyl-sn-glycero-3-phosphoglycerol (n-C18:0) transporter via facilitated diffusion (periplasm), no gene assigned.
- 2-Acyl-sn-glycero-3-phosphoglycerol (n-C18:1) [periplasm] => 2-Acyl-sn-glycero-3-phosphoglycerol (n-C18:1) [cytosol]. 2-Acyl-sn-glycero-3-phosphoglycerol (n-C18:1) transporter via facilitated diffusion (periplasm), no gene assigned.
- H+ [periplasm] + 3-Methylbutanoic acid [periplasm] => H+ [cytosol] + 3-Methylbutanoic acid [cytosol]. H+/Isovalerate symport (periplasm), encoded by EDM99987_1.
- Sodium [periplasm] + 3-Methylbutanoic acid [periplasm] => Sodium [cytosol] + 3-Methylbutanoic acid [cytosol]. Na+/Isovalerate symport (periplasm), encoded by EDM99987_1.
- H+ [periplasm] + 4-Hydroxybenzaldehyde [periplasm] => H+ [cytosol] + 4-Hydroxybenzaldehyde [cytosol]. 4-hydroxybenzoaldehyde transport in via proton symport  (periplasm), no gene assigned.
- H+ [periplasm] + 4-Hydroxyphenylacetate [periplasm] => H+ [cytosol] + 4-Hydroxyphenylacetate [cytosol]. 4 hydroxyphenylacetate transport in via proton symport periplasm, encoded by EDM98777_1.
- Phosphoenolpyruvate [cytosol] + N-Acetyl-D-glucosamine [periplasm] => N-Acetyl-D-glucosamine 6-phosphate [cytosol] + Pyruvate [cytosol]. N-Acetyl-D-glucosamine transport via PEP:Pyr PTS  (periplasm), encoded by EDM98769_1 and EDN00682_1 and EDN00684_1.
- H+ [periplasm] + Pyruvate [periplasm] <=> H+ [cytosol] + Pyruvate [cytosol]. Pyruvate reversible transport via proton symport (periplasm), encoded by EDM99987_1.
- Phosphoenolpyruvate [cytosol] + N-Acetylmuramate [periplasm] => N-acetylmuramate 6-phosphate [cytosol] + Pyruvate [cytosol]. N-acetylmuramate transport via PEP:Pyr PTS (periplasm), encoded by EDM98769_1 and EDN00682_1 and EDN00684_1 and EDN00688_1.
- Acetate [periplasm] + H+ [periplasm] <=> Acetate [cytosol] + H+ [cytosol]. Acetate reversible transport via proton symport (periplasm), encoded by EDM99987_1.
- Acetate [periplasm] + Sodium [periplasm] <=> Acetate [cytosol] + Sodium [cytosol]. Na+/Acetate symport (periplasm), encoded by EDM99987_1.
- Adenine [periplasm] + H+ [periplasm] <=> Adenine [cytosol] + H+ [cytosol]. Adenine transport via proton symport (reversible) (periplasm), encoded by EDM99699_1 or EDN00826_1.
- Adenosine [periplasm] + H+ [periplasm] <=> Adenosine [cytosol] + H+ [cytosol]. Adenosine transport in via proton symport (periplasm), no gene assigned.
- L-Alanine [periplasm] + Sodium [periplasm] => L-Alanine [cytosol] + Sodium [cytosol]. L-alanine transport in via sodium symport (periplasm), encoded by EDM97812_1 or EDN00960_1.
- Butyrate (n-C4:0) [periplasm] + H+ [periplasm] <=> Butyrate (n-C4:0) [cytosol] + H+ [cytosol]. Butyrate transport via proton symport, reversible (periplasm), encoded by EDM99987_1.
- Butyrate (n-C4:0) [periplasm] + Sodium [periplasm] => Butyrate (n-C4:0) [cytosol] + Sodium [cytosol]. Butyrate transport via sodium symport (periplasm), encoded by EDM99987_1.
- H+ [periplasm] + Benzaldehyde [periplasm] => H+ [cytosol] + Benzaldehyde [cytosol]. Benzaldehyde transport in via proton symport (periplasm), no gene assigned.
- Phosphoenolpyruvate [cytosol] + Cellobiose [extracellular space] => Pyruvate [cytosol] + 6pgg c [cytosol]. Cellobiose transport via PEPPyr PTS, encoded by EDM98785_1 and EDM99941_1 and EDN00996_1.
- 2-Dehydro-3-deoxy-D-gluconate [periplasm] + H+ [periplasm] <=> 2-Dehydro-3-deoxy-D-gluconate [cytosol] + H+ [cytosol]. 2-dehydro-3-deoxy-D-gluconate transport via proton symport, reversible (periplasm), encoded by EDM97815_1.
- GTP [cytosol] + H2O [cytosol] + Fe2+ [periplasm] => Fe2+ [cytosol] + GDP [cytosol] + H+ [cytosol] + Phosphate [cytosol]. Iron (II) transport via ABC system (GTP) (periplasm), encoded by EDM99030_1.
- GTP [cytosol] + H2O [cytosol] + Fe3+ [periplasm] => Fe3+ [cytosol] + GDP [cytosol] + H+ [cytosol] + Phosphate [cytosol]. Iron (III) transport via ABC system (GTP) (periplasm), encoded by EDM99030_1.
- Phosphoenolpyruvate [cytosol] + D-Fructose [periplasm] => D-Fructose 6-phosphate [cytosol] + Pyruvate [cytosol]. Fructose transport via PEP:Pyr PTS (f6p generating) (periplasm), encoded by EDM98769_1 and EDM98773_1 and EDM98774_1 and EDM98775_1.
- ATP [cytosol] + H2O [cytosol] + D-Galactose [periplasm] => ADP [cytosol] + D-Galactose [cytosol] + H+ [cytosol] + Phosphate [cytosol]. D-galactose transport via ABC system (periplasm) (EC 3.6.3.17), encoded by EDN01341_1 and EDN01345_1 and EDN01346_1.
- ATP [cytosol] + H2O [cytosol] + D-Glucose [periplasm] => ADP [cytosol] + D-Glucose [cytosol] + H+ [cytosol] + Phosphate [cytosol]. D-glucose transport via ABC system (periplasm) (EC 3.6.3.17), encoded by EDN01341_1 and EDN01345_1 and EDN01346_1.
- Phosphoenolpyruvate [cytosol] + D-Glucose [periplasm] => D-Glucose 6-phosphate [cytosol] + Pyruvate [cytosol]. D-glucose transport via PEP:Pyr PTS (periplasm), encoded by (EDM98769_1 and EDN00684_1) or (EDM98769_1 and EDM98773_1 and EDM98774_1 and EDM98775_1).
- Glycerol [cytosol] <=> Glycerol [periplasm]. Glycerol transport via channel (periplasm), spontaneous (no gene).
- Glycine [periplasm] + Sodium [periplasm] => Glycine [cytosol] + Sodium [cytosol]. Glycine transport in via sodium symport (periplasm), encoded by EDM97812_1 or EDN00960_1.
- Guanosine [periplasm] + H+ [periplasm] => Guanosine [cytosol] + H+ [cytosol]. Guanosine transport in via proton symport (periplasm), no gene assigned.
- Guanine [periplasm] + H+ [periplasm] => Guanine [cytosol] + H+ [cytosol]. Guanine transport in via proton symport (periplasm), encoded by EDM99699_1 or EDN00826_1.
- H2O [periplasm] <=> H2O [cytosol]. H2O transport via diffusion (periplasm), spontaneous (no gene).
- H+ [periplasm] + Hexanoate (n-C6:0) [periplasm] <=> H+ [cytosol] + Hexanoate (n-C6:0) [cytosol]. Hexanoate transport via proton symport, reversible (periplasm), no gene assigned.
- H+ [periplasm] + Hypoxanthine [periplasm] => H+ [cytosol] + Hypoxanthine [cytosol]. Hypoxanthine transport in via proton symport (periplasm), encoded by EDM99699_1.
- ATP [cytosol] + H2O [cytosol] + KDO(2)-lipid IV(A) [cytosol] => ADP [cytosol] + H+ [cytosol] + Phosphate [cytosol] + KDO(2)-lipid IV(A) [periplasm]. KDO(2)-lipid IV A transport via ABC system (periplasm), encoded by EDM98844_1 or EDN00649_1.
- L-alanine-L-glutamate [periplasm] + H+ [periplasm] => L-alanine-L-glutamate [cytosol] + H+ [cytosol]. L-alanyl-L-glutamate transport in via proton symport (periplasm), no gene assigned.
- H+ [periplasm] + L-Lyxose [periplasm] => H+ [cytosol] + L-Lyxose [cytosol]. L-Lyxose transport via proton symport (periplasm), no gene assigned.
- ATP [cytosol] + H2O [cytosol] + 1,2-didodecanoyl-sn-glycerol 3-phosphate [cytosol] => ADP [cytosol] + H+ [cytosol] + Phosphate [cytosol] + 1,2-didodecanoyl-sn-glycerol 3-phosphate [periplasm]. Phosphatidate transport via ABC system (n-C12:0, periplasm), encoded by EDM98844_1 or EDN00649_1.
- ATP [cytosol] + H2O [cytosol] + 1,2-ditetradecanoyl-sn-glycerol 3-phosphate [cytosol] => ADP [cytosol] + H+ [cytosol] + Phosphate [cytosol] + 1,2-ditetradecanoyl-sn-glycerol 3-phosphate [periplasm]. Phosphatidate transport via ABC system (n-C14:0, periplasm), encoded by EDM98844_1 or EDN00649_1.
- ATP [cytosol] + H2O [cytosol] + 1,2-dioctadecanoyl-sn-glycerol 3-phosphate [cytosol] => ADP [cytosol] + H+ [cytosol] + Phosphate [cytosol] + 1,2-dioctadecanoyl-sn-glycerol 3-phosphate [periplasm]. Phosphatidate transport via ABC system (n-C18:0, periplasm), encoded by EDM98844_1 or EDN00649_1.
- ATP [cytosol] + H2O [cytosol] + 1,2-dioctadec-11-enoyl-sn-glycerol 3-phosphate [cytosol] => ADP [cytosol] + H+ [cytosol] + Phosphate [cytosol] + 1,2-dioctadec-11-enoyl-sn-glycerol 3-phosphate [periplasm]. Phosphatidate transport via ABC system (n-C18:1, periplasm), encoded by EDM98844_1 or EDN00649_1.
- ATP [cytosol] + H2O [cytosol] + Phosphatidylethanolamine (didodecanoyl, n-C12:0) [cytosol] => ADP [cytosol] + H+ [cytosol] + Phosphate [cytosol] + Phosphatidylethanolamine (didodecanoyl, n-C12:0) [periplasm]. Phosphatidylethanolamine transport via ABC system (n-C12:0, periplasm), encoded by EDM98844_1 or EDN00649_1.
- ATP [cytosol] + H2O [cytosol] + Phosphatidylethanolamine (ditetradecanoyl, n-C14:0) [cytosol] => ADP [cytosol] + H+ [cytosol] + Phosphate [cytosol] + Phosphatidylethanolamine (ditetradecanoyl, n-C14:0) [periplasm]. Phosphatidylethanolamine transport via ABC system (n-C14:0, periplasm), encoded by EDM98844_1 or EDN00649_1.
- ATP [cytosol] + H2O [cytosol] + Phosphatidylethanolamine (ditetradec-7-enoyl, n-C14:1) [cytosol] => ADP [cytosol] + H+ [cytosol] + Phosphate [cytosol] + Phosphatidylethanolamine (ditetradec-7-enoyl, n-C14:1) [periplasm]. Phosphatidylethanolamine transport via ABC system (n-C14:1, periplasm), encoded by EDM98844_1 or EDN00649_1.
- ATP [cytosol] + H2O [cytosol] + Phosphatidylethanolamine (dihexadecanoyl, n-C16:0) [cytosol] => ADP [cytosol] + H+ [cytosol] + Phosphate [cytosol] + Phosphatidylethanolamine (dihexadecanoyl, n-C16:0) [periplasm]. Phosphatidylethanolamine transport via ABC system (n-C16:0, periplasm), encoded by EDM98844_1 or EDN00649_1.
- ATP [cytosol] + H2O [cytosol] + Phosphatidylethanolamine (dihexadec-9enoyl, n-C16:1) [cytosol] => ADP [cytosol] + H+ [cytosol] + Phosphate [cytosol] + Phosphatidylethanolamine (dihexadec-9enoyl, n-C16:1) [periplasm]. Phosphatidylethanolamine transport via ABC system (n-C16:1, periplasm), encoded by EDM98844_1 or EDN00649_1.
- ATP [cytosol] + H2O [cytosol] + Phosphatidylethanolamine (dioctadecanoyl, n-C18:0) [cytosol] => ADP [cytosol] + H+ [cytosol] + Phosphate [cytosol] + Phosphatidylethanolamine (dioctadecanoyl, n-C18:0) [periplasm]. Phosphatidylethanolamine transport via ABC system (n-C18:0, periplasm), encoded by EDM98844_1 or EDN00649_1.
- ATP [cytosol] + H2O [cytosol] + Phosphatidylethanolamine (dioctadec-11-enoyl, n-C18:1) [cytosol] => ADP [cytosol] + H+ [cytosol] + Phosphate [cytosol] + Phosphatidylethanolamine (dioctadec-11-enoyl, n-C18:1) [periplasm]. Phosphatidylethanolamine transport via ABC system (n-C18:1, periplasm), encoded by EDM98844_1 or EDN00649_1.
- ATP [cytosol] + H2O [cytosol] + Phosphatidylglycerol (didodecanoyl, n-C12:0) [cytosol] => ADP [cytosol] + H+ [cytosol] + Phosphate [cytosol] + Phosphatidylglycerol (didodecanoyl, n-C12:0) [periplasm]. Phosphatidylglycerol transport via ABC system (n-C12:0, periplasm), encoded by EDM98844_1 or EDN00649_1.
- ATP [cytosol] + H2O [cytosol] + Phosphatidylglycerol (ditetradecanoyl, n-C14:0) [cytosol] => ADP [cytosol] + H+ [cytosol] + Phosphate [cytosol] + Phosphatidylglycerol (ditetradecanoyl, n-C14:0) [periplasm]. Phosphatidylglycerol transport via ABC system (n-C14:0, periplasm), encoded by EDM98844_1 or EDN00649_1.
- ATP [cytosol] + H2O [cytosol] + Phosphatidylglycerol (ditetradec-7-enoyl, n-C14:1) [cytosol] => ADP [cytosol] + H+ [cytosol] + Phosphate [cytosol] + Phosphatidylglycerol (ditetradec-7-enoyl, n-C14:1) [periplasm]. Phosphatidylglycerol transport via ABC system (n-C14:1, periplasm), encoded by EDM98844_1 or EDN00649_1.
- ATP [cytosol] + H2O [cytosol] + Phosphatidylglycerol (dihexadecanoyl, n-C16:0) [cytosol] => ADP [cytosol] + H+ [cytosol] + Phosphate [cytosol] + Phosphatidylglycerol (dihexadecanoyl, n-C16:0) [periplasm]. Phosphatidylglycerol transport via ABC system (n-C16:0, periplasm), encoded by EDM98844_1 or EDN00649_1.
- ATP [cytosol] + H2O [cytosol] + Phosphatidylglycerol (dihexadec-9-enoyl, n-C16:1) [cytosol] => ADP [cytosol] + H+ [cytosol] + Phosphate [cytosol] + Phosphatidylglycerol (dihexadec-9-enoyl, n-C16:1) [periplasm]. Phosphatidylglycerol transport via ABC system (n-C16:1, periplasm), encoded by EDM98844_1 or EDN00649_1.
- ATP [cytosol] + H2O [cytosol] + Phosphatidylglycerol (dioctadecanoyl, n-C18:0) [cytosol] => ADP [cytosol] + H+ [cytosol] + Phosphate [cytosol] + Phosphatidylglycerol (dioctadecanoyl, n-C18:0) [periplasm]. Phosphatidylglycerol transport via ABC system (n-C18:0, periplasm), encoded by EDM98844_1 or EDN00649_1.
- ATP [cytosol] + H2O [cytosol] + Phosphatidylglycerol (dioctadec-11-enoyl, n-C18:1) [cytosol] => ADP [cytosol] + H+ [cytosol] + Phosphate [cytosol] + Phosphatidylglycerol (dioctadec-11-enoyl, n-C18:1) [periplasm]. Phosphatidylglycerol transport via ABC system (n-C18:1, periplasm), encoded by EDM98844_1 or EDN00649_1.
- ATP [cytosol] + H2O [cytosol] + Phosphatidylglycerophosphate (didodecanoyl, n-C12:0) [cytosol] => ADP [cytosol] + H+ [cytosol] + Phosphate [cytosol] + Phosphatidylglycerophosphate (didodecanoyl, n-C12:0) [periplasm]. Phosphatidylglycerophosphate transport via ABC system (n-C12:0, periplasm), encoded by EDM98844_1 or EDN00649_1.
- ATP [cytosol] + H2O [cytosol] + Phosphatidylglycerophosphate (ditetradecanoyl, n-C14:0) [cytosol] => ADP [cytosol] + H+ [cytosol] + Phosphate [cytosol] + Phosphatidylglycerophosphate (ditetradecanoyl, n-C14:0) [periplasm]. Phosphatidylglycerophosphate transport via ABC system (n-C14:0, periplasm), encoded by EDM98844_1 or EDN00649_1.
- ATP [cytosol] + H2O [cytosol] + Phosphatidylglycerophosphate (ditetradec-7-enoyl, n-C14:1) [cytosol] => ADP [cytosol] + H+ [cytosol] + Phosphate [cytosol] + Phosphatidylglycerophosphate (ditetradec-7-enoyl, n-C14:1) [periplasm]. Phosphatidylglycerophosphate transport via ABC system (n-C14:1, periplasm), encoded by EDM98844_1 or EDN00649_1.
- ATP [cytosol] + H2O [cytosol] + Phosphatidylglycerophosphate (dihexadecanoyl, n-C16:0) [cytosol] => ADP [cytosol] + H+ [cytosol] + Phosphate [cytosol] + Phosphatidylglycerophosphate (dihexadecanoyl, n-C16:0) [periplasm]. Phosphatidylglycerophosphate transport via ABC system (n-C16:0, periplasm), encoded by EDM98844_1 or EDN00649_1.
- ATP [cytosol] + H2O [cytosol] + Phosphatidylglycerophosphate (dihexadec-9-enoyl, n-C16:1) [cytosol] => ADP [cytosol] + H+ [cytosol] + Phosphate [cytosol] + Phosphatidylglycerophosphate (dihexadec-9-enoyl, n-C16:1) [periplasm]. Phosphatidylglycerophosphate transport via ABC system (n-C16:1, periplasm), encoded by EDM98844_1 or EDN00649_1.
- ATP [cytosol] + H2O [cytosol] + Phosphatidylglycerophosphate (dioctadecanoyl, n-C18:0) [cytosol] => ADP [cytosol] + H+ [cytosol] + Phosphate [cytosol] + Phosphatidylglycerophosphate (dioctadecanoyl, n-C18:0) [periplasm]. Phosphatidylglycerophosphate transport via ABC system (n-C18:0, periplasm), encoded by EDM98844_1 or EDN00649_1.
- ATP [cytosol] + H2O [cytosol] + Phosphatidylglycerophosphate (dioctadec-11-enoyl, n-C18:1) [cytosol] => ADP [cytosol] + H+ [cytosol] + Phosphate [cytosol] + Phosphatidylglycerophosphate (dioctadec-11-enoyl, n-C18:1) [periplasm]. Phosphatidylglycerophosphate transport via ABC system (n-C18:1, periplasm), encoded by EDM98844_1 or EDN00649_1.
- 3 Sodium [periplasm] + Phosphate [periplasm] => 3 Sodium [cytosol] + Phosphate [cytosol]. Phosphate transport in via three Na+ symporter (periplasm), encoded by EDM97917_1.
- H2O [cytosol] + Diphosphate [cytosol] => 2 Phosphate [cytosol] + H+ [periplasm]. Inorganic diphosphatase (one proton translocation) (periplasm) (EC 3.6.1.1), encoded by EDN02039_1.
- Sodium [periplasm] + Pyruvate [periplasm] => Sodium [cytosol] + Pyruvate [cytosol]. Pyruvate transport via sodium symport, encoded by EDM99987_1.
- ATP [cytosol] + H2O [cytosol] + D-Ribose [periplasm] => ADP [cytosol] + H+ [cytosol] + Phosphate [cytosol] + D-Ribose [cytosol]. D-ribose transport via ABC system (periplasm) (EC 3.6.3.17), encoded by EDM99519_1.
- H+ [periplasm] + Uridine [periplasm] <=> H+ [cytosol] + Uridine [cytosol]. Uridine transport in via proton symport (periplasm), no gene assigned.
- H+ [periplasm] + Xanthine [periplasm] => H+ [cytosol] + Xanthine [cytosol]. Xanthine transport in via proton symport (periplasm), encoded by EDN00826_1.
- H+ [periplasm] + Arsenate [periplasm] <=> Arsenate [cytosol] + H+ [cytosol]. Arsenate reversible transport via symport (periplasm), encoded by EDM97900_1.
- Arsenate [cytosol] + Sodium [periplasm] => Sodium [cytosol] + Arsenate [periplasm]. Arsenate transporter via sodium antiport (periplasm), no gene assigned.
- L-Cysteine [cytosol] => L-Cysteine [periplasm]. L-cysteine export via facilitated transport, encoded by EDM97462_1.
- ATP [cytosol] + H2O [cytosol] + L-Cysteine [periplasm] => ADP [cytosol] + L-Cysteine [cytosol] + H+ [cytosol] + Phosphate [cytosol]. L-cysteine uptake via ABC system (periplasm) (EC 3.6.3.21), no gene assigned.
- ATP [cytosol] + H2O [cytosol] + D Arabinose [periplasm] => ADP [cytosol] + H+ [cytosol] + Phosphate [cytosol] + D Arabinose [cytosol]. D-arabinose transport via ABC system (periplasm), no gene assigned.
- H+ [periplasm] + D Arabinose [cytosol] => H+ [cytosol] + D Arabinose [periplasm]. D-arabinose transport via proton antiport (periplasm), encoded by EDN00692_1.
- ATP [cytosol] + Reduced glutathione [cytosol] + H2O [cytosol] => ADP [cytosol] + H+ [cytosol] + Phosphate [cytosol] + Reduced glutathione [periplasm]. Glutathione export via ABC system (cytoplasm to periplasm), no gene assigned.
- ATP [cytosol] + H2O [cytosol] + Reduced glutathione [periplasm] => ADP [cytosol] + Reduced glutathione [cytosol] + H+ [cytosol] + Phosphate [cytosol]. Reduced glutathione via ABC system (periplasm), encoded by (EDM98457_1 and EDM98607_1 and EDM99510_1 and EDM99512_1) or (EDM98458_1 and EDM98607_1 and EDM98608_1 and EDM99512_1) or (EDM98458_1 and EDM98607_1 and EDM99510_1 and EDM99512_1).

Genes: EDM99987_1, EDM98777_1, EDM98769_1, EDN00682_1, EDN00684_1, EDN00688_1, EDM99699_1, EDN00826_1, EDM97812_1, EDN00960_1, EDM97900_1, EDM98785_1, EDM99941_1, EDN00996_1, EDM97462_1, EDN00692_1, EDM97815_1, EDM99030_1, EDM98773_1, EDM98774_1, EDM98775_1, EDN01341_1, EDN01345_1, EDN01346_1, EDM98457_1, EDM98607_1, EDM99510_1, EDM99512_1, EDM98458_1, EDM98608_1, EDM98844_1, EDN00649_1, EDM97917_1, EDN02039_1, EDM99519_1